Starch and sucrose metabolism in Kosmotoga olearia TBF 19.5.1
Subsystem of KBase model GCF_000023325.1, a genome-scale metabolic model of Kosmotoga olearia TBF 19.5.1. It holds 5 reactions and 7 genes.
The model file names no subsystems; reactions are grouped by the subsystem or pathway that their identifiers have in BiGG, VMH, KEGG or MetaCyc, so a group may be only a fragment of its pathway.

1. maltose glucohydrolase (rxn00022_c0), EC 3.2.1.20
   H2O + Maltose => 2 D-Glucose  (cytosol)
   Genes: KOLE_RS02985 or KOLE_RS05915
   KEGG R06084

2. ATP:alpha-D-glucose-1-phosphate adenylyltransferase (rxn00695_c0), EC 2.7.7.27
   ATP + Glucose-1-phosphate <=> PPi + ADPglucose  (cytosol)
   Genes: KOLE_RS04540 and KOLE_RS04545
   KEGG R00948

3. cellobiose glucohydrolase (rxn00020_c0), EC 3.2.1.21
   H2O + CELB => 2 beta-D-Glucose  (cytosol)
   Genes: KOLE_RS02095 and KOLE_RS05235
   KEGG R06092

4. beta-D-Glucose 1-phosphate 1,6-phosphomutase (rxn01967_c0), EC 5.4.2.6
   beta-D-Glucose 1-phosphate <=> beta-D-Glucose 6-phosphate  (cytosol)
   Genes: KOLE_RS05260
   KEGG R02728

5. cellobiose glucohydrolase (rxn00222_c0), EC 3.2.1.21, 3.2.1.74
   H2O + CELB => 2 D-Glucose  (cytosol)
   Genes: KOLE_RS02095 and KOLE_RS05235
   KEGG R06104

Genes: KOLE_RS02985, KOLE_RS05915, KOLE_RS04540, KOLE_RS04545, KOLE_RS02095, KOLE_RS05235, KOLE_RS05260